One subsystem of AGORA2 Enterococcus faecalis CH188, a genome-scale metabolic model of Enterococcus faecalis CH188, version 2.01: 177 reactions and 202 genes (part 2 of 2).

83. Glycyl-L-proline transport via ABC system
   ATP [cytosol] + Glycylproline [extracellular space] + Water [cytosol] → ADP [cytosol] + Glycylproline [cytosol] + proton [cytosol] + hydrogenphosphate [cytosol]
   Genes: (EFNG_RS18950 or EFNG_RS08755) or (EFNG_RS08745 or EFNG_RS18940) or (EFNG_RS08750 or EFNG_RS18955) or (EFNG_RS09555 or EFNG_RS04845 or EFNG_RS16780 or EFNG_RS11375 or EFNG_RS18855 or EFNG_RS18935 or EFNG_RS08330 or EFNG_RS12730 or EFNG_RS08730)
   MetaNetX MNXR27780

84. Glycyl-L-tyrosine transport via ABC system
   ATP [cytosol] + Glycyl-L-tyrosine [extracellular space] + Water [cytosol] → ADP [cytosol] + Glycyl-L-tyrosine [cytosol] + proton [cytosol] + hydrogenphosphate [cytosol]
   Genes: (EFNG_RS18950 or EFNG_RS08755) or (EFNG_RS08745 or EFNG_RS18940) or (EFNG_RS18955 or EFNG_RS08750) or (EFNG_RS18935 or EFNG_RS08330 or EFNG_RS12730 or EFNG_RS08730 or EFNG_RS16780 or EFNG_RS18855 or EFNG_RS11375 or EFNG_RS09555 or EFNG_RS04845)
   MetaNetX MNXR29611

85. Glycine Reversible Transport via Proton Symport
   Glycine [extracellular space] + proton [extracellular space] ⇌ Glycine [cytosol] + proton [cytosol]
   Genes: 565644.5.1825_7.peg
   MetaNetX MNXR100368

86. guanine transport in via proton symport
   Guanine [extracellular space] + proton [extracellular space] → Guanine [cytosol] + proton [cytosol]

87. H2O Transport via Diffusion
   Water [extracellular space] ⇌ Water [cytosol]
   MetaNetX MNXR98641

88. Heme transport via ABC system, EC 3.6.3.41
   ATP [cytosol] + Water [cytosol] + Protoheme [extracellular space] → ADP [cytosol] + proton [cytosol] + Protoheme [cytosol] + hydrogenphosphate [cytosol]
   MetaNetX MNXR76153

89. Mercury (Hg+2) ABC transporter
   ATP [cytosol] + Water [cytosol] + Hg2+ [cytosol] → ADP [cytosol] + proton [cytosol] + Hg2+ [extracellular space] + hydrogenphosphate [cytosol]
   Genes: EFNG_RS08100 or EFNG_RS11170 or EFNG_RS08580 or EFNG_RS16030
   MetaNetX MNXR2956

90. L-histidine reversible transport via proton symport
   proton [extracellular space] + L-histidine [extracellular space] ⇌ proton [cytosol] + L-histidine [cytosol]
   MetaNetX MNXR2972

91. Hydroxymethylpyrimidine transport via ABC
   4-Amino-5-hydroxymethyl-2-methylpyrimidine [extracellular space] + ATP [cytosol] + Water [cytosol] → 4-Amino-5-hydroxymethyl-2-methylpyrimidine [cytosol] + ADP [cytosol] + proton [cytosol] + hydrogenphosphate [cytosol]
   Genes: 565644.5.2616_28.peg or 565644.5.2617_29.peg or 565644.5.2618_26.peg

92. Hypoxanthine Transport
   Hypoxanthine [extracellular space] ⇌ Hypoxanthine [cytosol]
   Genes: EFNG_RS09380 or EFNG_RS18270
   MetaNetX MNXR100749

93. L-isoleucine reversible transport via proton symport
   proton [extracellular space] + L-isoleucine [extracellular space] ⇌ proton [cytosol] + L-isoleucine [cytosol]
   Genes: EFNG_RS05535
   MetaNetX MNXR3095

94. Lactulose transport via proton symport
   proton [extracellular space] + Lactulose [extracellular space] ⇌ proton [cytosol] + Lactulose [cytosol]

95. Lactose transport via PEP:Pyr PTS, EC 2.8.3.1
   Lactose [extracellular space] + Phosphoenolpyruvate [cytosol] → Lactose 6-phosphate [cytosol] + Pyruvate [cytosol]
   Genes: EFNG_RS07125 or EFNG_RS07120 or EFNG_RS07125
   MetaNetX MNXR3198

96. L-leucine reversible transport via proton symport
   proton [extracellular space] + L-leucine [extracellular space] ⇌ proton [cytosol] + L-leucine [cytosol]
   Genes: EFNG_RS05535
   MetaNetX MNXR3223

97. L-lysine reversible transport via proton symport
   proton [extracellular space] + L-lysine [extracellular space] ⇌ proton [cytosol] + L-lysine [cytosol]
   Genes: 565644.5.253_28.peg or 565644.5.254_27.peg
   MetaNetX MNXR3355

98. L-Lactate Reversible Transport via Proton Symport
   proton [extracellular space] + L-lactate [extracellular space] ⇌ proton [cytosol] + L-lactate [cytosol]
   MetaNetX MNXR101277

99. maltohexaose transport via ABC system
   ATP [cytosol] + Water [cytosol] + Maltohexaose [extracellular space] → ADP [cytosol] + proton [cytosol] + Maltohexaose [cytosol] + hydrogenphosphate [cytosol]
   Genes: EFNG_RS10895 or EFNG_RS10890 or EFNG_RS10900
   MetaNetX MNXR55687

100. Maltotriose transport via ABC system, EC 3.6.3
   ATP [cytosol] + Water [cytosol] + maltotriose [extracellular space] → ADP [cytosol] + proton [cytosol] + maltotriose [cytosol] + hydrogenphosphate [cytosol]
   Genes: EFNG_RS10900 and unknown gene and EFNG_RS10895 and EFNG_RS10890
   MetaNetX MNXR55689

101. maltose transport via ABC system, EC 3.6.3.19
   ATP [cytosol] + Water [cytosol] + Maltose [extracellular space] → ADP [cytosol] + proton [cytosol] + Maltose [cytosol] + hydrogenphosphate [cytosol]
   Genes: (EFNG_RS14635 and EFNG_RS14645 and EFNG_RS14640) or EFNG_RS08885 or (EFNG_RS10900 and EFNG_RS10895 and EFNG_RS10890)
   MetaNetX MNXR3403

102. maltose transport via PEP:Pyr PTS
   Maltose [extracellular space] + Phosphoenolpyruvate [cytosol] → Maltose 6-phosphate [cytosol] + Pyruvate [cytosol]
   Genes: unknown gene and EFNG_RS07860 and (EFNG_RS08980 or EFNG_RS04690) and (EFNG_RS04690 or EFNG_RS08980)
   MetaNetX MNXR3404

103. L-malate reversible transport via proton symport
   proton [extracellular space] + L-malate [extracellular space] ⇌ proton [cytosol] + L-malate [cytosol]
   MetaNetX MNXR3409

104. mannose transport via ABC transporter
   ATP [cytosol] + Water [cytosol] + D-Mannose [extracellular space] → ADP [cytosol] + proton [cytosol] + D-Mannose [cytosol] + hydrogenphosphate [cytosol]

105. D-mannose transport via PEP:Pyr PTS
   D-Mannose [extracellular space] + Phosphoenolpyruvate [cytosol] → D-Mannose 6-phosphate [cytosol] + Pyruvate [cytosol]
   Genes: (EFNG_RS19465 or EFNG_RS13350 or EFNG_RS04670) or ((EFNG_RS13365 or EFNG_RS04660) and (EFNG_RS13355 or EFNG_RS19460 or EFNG_RS04665) and (EFNG_RS13360 or EFNG_RS04660 or EFNG_RS04655 or EFNG_RS06955) and EFNG_RS07860 and unknown gene)
   MetaNetX MNXR3429

106. L-methionyl-L-alanine transport via ABC system
   ATP [cytosol] + Water [cytosol] + L-methionyl-L-alanine [extracellular space] → ADP [cytosol] + proton [cytosol] + L-methionyl-L-alanine [cytosol] + hydrogenphosphate [cytosol]
   Genes: (EFNG_RS08755 or EFNG_RS18950) or (EFNG_RS08745 or EFNG_RS18940) or (EFNG_RS18955 or EFNG_RS08750) or (EFNG_RS11375 or EFNG_RS16780 or EFNG_RS18855 or EFNG_RS08330 or EFNG_RS18935 or EFNG_RS12730 or EFNG_RS08730 or EFNG_RS04845 or EFNG_RS09555)
   MetaNetX MNXR79907

107. D-methionine transport via ABC system
   ATP [cytosol] + Water [cytosol] + D-Methionine [extracellular space] → ADP [cytosol] + proton [cytosol] + D-Methionine [cytosol] + hydrogenphosphate [cytosol]
   Genes: (EFNG_RS19390 or EFNG_RS15605 or EFNG_RS13965 or WP_002359679.1) and unknown gene and (EFNG_RS13970 or EFNG_RS15610)
   MetaNetX MNXR3489

108. L-methionine S-oxide transport via ABC system
   ATP [cytosol] + Water [cytosol] + L-Methionine Sulfoxide [extracellular space] → ADP [cytosol] + proton [cytosol] + L-Methionine Sulfoxide [cytosol] + hydrogenphosphate [cytosol]
   Genes: (EFNG_RS13970 or EFNG_RS15610) and (WP_002359679.1 or EFNG_RS19390 or EFNG_RS15605 or EFNG_RS13965) and unknown gene
   MetaNetX MNXR3496

109. L-methionine R-oxide transport via ABC system
   ATP [cytosol] + Water [cytosol] + L-methionine-R-sulfoxide [extracellular space] → ADP [cytosol] + proton [cytosol] + L-methionine-R-sulfoxide [cytosol] + hydrogenphosphate [cytosol]
   Genes: (EFNG_RS13970 or EFNG_RS15610) and (EFNG_RS13965 or EFNG_RS15605 or EFNG_RS19390 or WP_002359679.1) and unknown gene
   MetaNetX MNXR27805

110. L-methionine transport via ABC system
   ATP [cytosol] + Water [cytosol] + L-methionine [extracellular space] → ADP [cytosol] + proton [cytosol] + L-methionine [cytosol] + hydrogenphosphate [cytosol]
   Genes: 565644.5.1629_25.peg or 565644.5.1631_23.peg or 565644.5.1690_28.peg or 565644.5.1692_26.peg or 565644.5.1822_23.peg or 565644.5.2013_24.peg or 565644.5.2969_25.peg or 565644.5.2971_23.peg
   MetaNetX MNXR3503

111. Menaquinone Secretion/ Uptake (Menaquinone 8)
   Menaquinone 8 [cytosol] ⇌ Menaquinone 8 [extracellular space]

112. mannitol transport via PEP:Pyr PTS
   D-Mannitol [extracellular space] + Phosphoenolpyruvate [cytosol] → D-Mannitol 1-phosphate [cytosol] + Pyruvate [cytosol]
   Genes: EFNG_RS07860 and unknown gene and (EFNG_RS06735 or EFNG_RS06715) and (EFNG_RS06725 or EFNG_RS06740) and (EFNG_RS06715 or EFNG_RS06735)
   MetaNetX MNXR38088

113. manganese transport via ABC system, EC 3.6.3.35
   ATP [cytosol] + Water [cytosol] + Mn2+ [extracellular space] → ADP [cytosol] + proton [cytosol] + Mn2+ [cytosol] + hydrogenphosphate [cytosol]
   Genes: unknown gene and (EFNG_RS07355 or EFNG_RS13935) and (EFNG_RS07365 or EFNG_RS13945) and (EFNG_RS07360 or EFNG_RS13940)
   MetaNetX MNXR19986

114. manganese transport in via proton symport
   proton [extracellular space] + Mn2+ [extracellular space] → proton [cytosol] + Mn2+ [cytosol]
   Genes: EFNG_RS13130 or EFNG_RS09540
   MetaNetX MNXR69476

115. Menaquinone 7 secretion
   Menaquinone 7 [cytosol] → Menaquinone 7 [extracellular space]

116. Transport of Thf, Extracellular
   5-Methyltetrahydrofolate [cytosol] → 5-Methyltetrahydrofolate [extracellular space]

117. Nicotinic acid transport in via ABC transporter
   ATP [cytosol] + Water [cytosol] + Nicotinate [extracellular space] → ADP [cytosol] + proton [cytosol] + Nicotinate [cytosol] + hydrogenphosphate [cytosol]
   Genes: 565644.5.708.peg

118. Sodium Proton Antiporter (H:Na Is 1:1)
   proton [extracellular space] + Sodium [cytosol] ⇌ proton [cytosol] + Sodium [extracellular space]
   Genes: (EFNG_RS11690 or EFNG_RS06205) or ((WP_002364855.1 or WP_002393698.1) and (EFNG_RS06205 or EFNG_RS11690))
   MetaNetX MNXR101803

119. Transport of Ammonium ion, EC 3.2.1.18
   Ammonium [extracellular space] ⇌ Ammonium [cytosol]
   MetaNetX MNXR82602

120. NMN permease
   NMN [extracellular space] → NMN [cytosol]
   Genes: 565644.5.526_8.peg
   MetaNetX MNXR3830

121. O2 transport in via diffusion
   O2 [extracellular space] → O2 [cytosol]

122. Octadecanoate transport via proton symport
   proton [extracellular space] + octadecanoate (n-C18:0) [extracellular space] → proton [cytosol] + octadecanoate (n-C18:0) [cytosol]
   MetaNetX MNXR3943

123. Lead (Pb+2) ABC transporter
   ATP [cytosol] + Water [cytosol] + Lead [cytosol] → ADP [cytosol] + proton [cytosol] + Lead [extracellular space] + hydrogenphosphate [cytosol]
   Genes: EFNG_RS08580 or EFNG_RS16030 or EFNG_RS11170 or EFNG_RS08100
   MetaNetX MNXR94339

124. pimelate transport via diffusion, reversible
   Pimelate [extracellular space] ⇌ Pimelate [cytosol]

125. phosphate transport via ABC system, EC 3.6.3.27
   ATP [cytosol] + Water [cytosol] + hydrogenphosphate [extracellular space] → ADP [cytosol] + proton [cytosol] + 2 hydrogenphosphate [cytosol]
   Genes: EFNG_RS12570 and (EFNG_RS12565 or EFNG_RS12560) and (EFNG_RS12300 or EFNG_RS12580) and EFNG_RS12575
   MetaNetX MNXR4293

126. Transport of Orthophosphate, EC 3.2.1.18
   proton [extracellular space] + hydrogenphosphate [extracellular space] ⇌ proton [cytosol] + hydrogenphosphate [cytosol]
   Genes: EFNG_RS15345
   MetaNetX MNXR4295

127. Pantothenate transport via ECF transporter
   ATP [cytosol] + Water [cytosol] + (R)-Pantothenate [extracellular space] → ADP [cytosol] + proton [cytosol] + hydrogenphosphate [cytosol] + (R)-Pantothenate [cytosol]

128. Diphosphate export via proton symport
   proton [cytosol] + Diphosphate [cytosol] → proton [extracellular space] + Diphosphate [extracellular space]
   Genes: EFNG_RS15345
   MetaNetX MNXR29077

129. L-proline transport via ABC system
   ATP [cytosol] + Water [cytosol] + L-proline [extracellular space] → ADP [cytosol] + proton [cytosol] + hydrogenphosphate [cytosol] + L-proline [cytosol]
   Genes: EFNG_RS07685 or EFNG_RS07690
   MetaNetX MNXR4453

130. Putrescine-ABC transport, EC 3.6.3.31
   ATP [cytosol] + Water [cytosol] + Putrescine [extracellular space] → ADP [cytosol] + proton [cytosol] + hydrogenphosphate [cytosol] + Putrescine [cytosol]
   Genes: unknown gene and (EFNG_RS10335 or EFNG_RS16160) and unknown genes and (EFNG_RS14415 or EFNG_RS10345 or EFNG_RS16155) and (EFNG_RS16165 or EFNG_RS10330) and (EFNG_RS10340 or EFNG_RS16170)
   MetaNetX MNXR29076

131. Pyridoxamine transport via ECF transporter
   ATP [cytosol] + Water [cytosol] + Pyridoxamine [extracellular space] → ADP [cytosol] + proton [cytosol] + hydrogenphosphate [cytosol] + Pyridoxamine [cytosol]

132. Pyridoxine transport via ECF transporter
   ATP [cytosol] + Water [cytosol] + Pyridoxine [extracellular space] → ADP [cytosol] + proton [cytosol] + hydrogenphosphate [cytosol] + Pyridoxine [cytosol]

133. Pyridoxal transport via ECF transporter
   ATP [cytosol] + Water [cytosol] + Pyridoxal [extracellular space] → ADP [cytosol] + proton [cytosol] + hydrogenphosphate [cytosol] + Pyridoxal [cytosol]

134. Ubiquinone-8 uptake via ABC transporter
   ATP [cytosol] + Water [cytosol] + Ubiquinone-8 [extracellular space] → ADP [cytosol] + proton [cytosol] + hydrogenphosphate [cytosol] + Ubiquinone-8 [cytosol]

135. beta-glucuronidase reaction product export R406
   R406 [cytosol] → R406 [extracellular space]

136. R788 (Fostamatinib) transport in via proton symport
   proton [extracellular space] + R788 (Fostamatinib) [extracellular space] → proton [cytosol] + R788 (Fostamatinib) [cytosol]

137. riboflavin transport in via proton symport
   proton [extracellular space] + Riboflavin [extracellular space] → proton [cytosol] + Riboflavin [cytosol]
   Genes: EFNG_RS11530

138. Postulated Transport Reaction
   Riboflavin [extracellular space] ⇌ Riboflavin [cytosol]
   Genes: 565644.5.2446.peg
   MetaNetX MNXR104033

139. Riboflavin Transport (ATP Dependent)
   ATP [cytosol] + Water [cytosol] + Riboflavin [extracellular space] → ADP [cytosol] + proton [cytosol] + hydrogenphosphate [cytosol] + Riboflavin [cytosol]
   Genes: 565644.5.1112.peg
   MetaNetX MNXR104031

140. salicin transport via PEP:Pyr PTS
   Phosphoenolpyruvate [cytosol] + Salicin [extracellular space] → Pyruvate [cytosol] + Salicin 6-phosphate [cytosol]
   Genes: (EFNG_RS06085 or EFNG_RS15910 or EFNG_RS15065 or EFNG_RS11840 or EFNG_RS04615) and (EFNG_RS06085 or EFNG_RS04615 or EFNG_RS11840 or EFNG_RS15910 or EFNG_RS15065) and unknown gene and EFNG_RS07860 and (EFNG_RS11840 or EFNG_RS04615 or EFNG_RS15065 or EFNG_RS15910 or EFNG_RS06085)
   MetaNetX MNXR55898

141. D sorbitol transport via PEPPyr PTS
   Phosphoenolpyruvate [cytosol] + D-glucitol [extracellular space] → Pyruvate [cytosol] + D-Sorbitol 6-phosphate [cytosol]
   Genes: EFNG_RS04390 and EFNG_RS07860 and unknown gene and EFNG_RS04385 and EFNG_RS04395
   MetaNetX MNXR4785

142. L-serine reversible transport via proton symport
   proton [extracellular space] + L-serine [extracellular space] ⇌ proton [cytosol] + L-serine [cytosol]
   MetaNetX MNXR104352

143. sulfate transport in via proton symport
   proton [extracellular space] + sulfate [extracellular space] ⇌ proton [cytosol] + sulfate [cytosol]
   Genes: EFNG_RS18495 or EFNG_RS08800 or WP_002380126.1
   MetaNetX MNXR4870

144. spermidine transport via ABC system, EC 3.6.3.31
   ATP [cytosol] + Water [cytosol] + Spermidine [extracellular space] → ADP [cytosol] + proton [cytosol] + hydrogenphosphate [cytosol] + Spermidine [cytosol]
   Genes: unknown genes and (EFNG_RS10335 or EFNG_RS16160) and unknown gene and (EFNG_RS16170 or EFNG_RS10340) and (EFNG_RS14415 or EFNG_RS10345 or EFNG_RS16155) and (EFNG_RS10330 or EFNG_RS16165)
   MetaNetX MNXR29075

145. succinate transport via proton symport
   proton [extracellular space] + Succinate [extracellular space] ⇌ proton [cytosol] + Succinate [cytosol]
   MetaNetX MNXR4949

146. sucrose transport via PEP:Pyr PTS, EC 2.7.1.69
   Phosphoenolpyruvate [cytosol] + Sucrose [extracellular space] → Pyruvate [cytosol] + Sucrose 6-phosphate [cytosol]
   Genes: (EFNG_RS11810 or EFNG_RS15310) and EFNG_RS07860 and unknown gene and (EFNG_RS15310 or EFNG_RS11810)
   MetaNetX MNXR4963

147. Tetrahydrofolate secretion
   5,6,7,8-Tetrahydrofolate [cytosol] → 5,6,7,8-Tetrahydrofolate [extracellular space]

148. thiamine transport via ABC system
   ATP [cytosol] + Water [cytosol] + Thiamin [extracellular space] → ADP [cytosol] + proton [cytosol] + hydrogenphosphate [cytosol] + Thiamin [cytosol]
   Genes: 565644.5.2828.peg
   MetaNetX MNXR5051

149. Thiamine Transport in via Proton Antiport
   proton [cytosol] + Thiamin [extracellular space] ⇌ proton [extracellular space] + Thiamin [cytosol]
   Genes: EFNG_RS19685
   MetaNetX MNXR104829

150. L-threonine reversible transport via proton symport
   proton [extracellular space] + L-threonine [extracellular space] ⇌ proton [cytosol] + L-threonine [cytosol]
   MetaNetX MNXR5067

151. Trimethylamine N-oxide transport via proton symport, reversible
   proton [extracellular space] + Trimethylamine N-oxide [extracellular space] ⇌ proton [cytosol] + Trimethylamine N-oxide [cytosol]

152. Trimethylamine transport via proton symport, reversible
   proton [extracellular space] + trimethylamine [extracellular space] ⇌ proton [cytosol] + trimethylamine [cytosol]

153. trehalose transport via PEP:Pyr PTS, EC 2.7.1.69
   Phosphoenolpyruvate [cytosol] + Trehalose [extracellular space] → Pyruvate [cytosol] + alpha,alpha-Trehalose 6-phosphate [cytosol]
   Genes: EFNG_RS07860 and unknown gene and EFNG_RS14595 and EFNG_RS14595
   MetaNetX MNXR5126

154. L-tryptophan reversible transport via proton symport
   proton [extracellular space] + L-tryptophan [extracellular space] ⇌ proton [cytosol] + L-tryptophan [cytosol]
   MetaNetX MNXR5145

155. Tyramine transport in via proton symport reversible
   proton [extracellular space] + Tyramine [extracellular space] ⇌ proton [cytosol] + Tyramine [cytosol]

156. L-tyrosine reversible transport via proton symport
   proton [extracellular space] + L-tyrosine [extracellular space] ⇌ proton [cytosol] + L-tyrosine [cytosol]
   Genes: 565644.5.426.peg
   MetaNetX MNXR5180

157. uracil transport in via proton symport
   proton [extracellular space] + uracil [extracellular space] → proton [cytosol] + uracil [cytosol]
   Genes: EFNG_RS19685 or (EFNG_RS12375 or WP_002357410.1)

158. L-valine reversible transport via proton symport
   proton [extracellular space] + L-valine [extracellular space] ⇌ proton [cytosol] + L-valine [cytosol]
   Genes: EFNG_RS05535
   MetaNetX MNXR5323

159. xanthine transport in via proton symport
   proton [extracellular space] + Xanthine [extracellular space] → proton [cytosol] + Xanthine [cytosol]
   Genes: 565644.5.1798.peg or 565644.5.1947.peg

160. zinc transport via ABC system, EC 3.6.3.5
   ATP [cytosol] + Water [cytosol] + Zinc [extracellular space] → ADP [cytosol] + proton [cytosol] + hydrogenphosphate [cytosol] + Zinc [cytosol]
   Genes: (EFNG_RS08215 or EFNG_RS04815) and EFNG_RS04820 and EFNG_RS04810
   MetaNetX MNXR5385

161. Major Facilitator (Mfs) Tcdb:2.A.18.6.3
   L-glutamate [extracellular space] + Sodium [extracellular space] → L-glutamate [cytosol] + Sodium [cytosol]
   Genes: EFNG_RS06625

162. Major Facilitator(MFS) TCDB:2.A.1.14.6
   Chloride [extracellular space] ⇌ Chloride [cytosol]
   Genes: EFNG_RS18510
   MetaNetX MNXR1218

163. 7-Aminoclonazepam transport, reversible, hypothetical reaction
   7-Aminoclonazepam [extracellular space] ⇌ 7-Aminoclonazepam [cytosol]

164. 7-Amino Nitrozepam transport, reversible, hypothetical reaction
   7-Amino Nitrozepam [extracellular space] ⇌ 7-Amino Nitrozepam [cytosol]

165. Chloramphenicol transport, reversible, hypothetical reaction
   Chloramphenicol [extracellular space] ⇌ Chloramphenicol [cytosol]

166. Clonazepam transport, reversible, hypothetical reaction
   Clonazepam [extracellular space] ⇌ Clonazepam [cytosol]

167. Nitrosochloramphenicol transport, reversible, hypothetical reaction
   Nitrosochloramphenicol [extracellular space] ⇌ Nitrosochloramphenicol [cytosol]

168. Nitrazepam transport, reversible, hypothetical reaction
   Nitrazepam, Benzalin, Neozepam [extracellular space] ⇌ Nitrazepam, Benzalin, Neozepam [cytosol]

169. Copper transport via ABC system, EC 3.6.3.4
   ATP [cytosol] + Cu2+ [extracellular space] + Water [cytosol] → ADP [cytosol] + Cu2+ [cytosol] + proton [cytosol] + hydrogenphosphate [cytosol]
   Genes: WP_002379951.1 or EFNG_RS11170 or EFNG_RS08100 or EFNG_RS06215 or WP_002380121.1 or EFNG_RS08580 or EFNG_RS16030
   MetaNetX MNXR19990

170. Copper export via ATPase, EC 3.6.3, 3.6.3.4
   ATP [cytosol] + Cu2+ [cytosol] + Water [cytosol] → ADP [cytosol] + Cu2+ [extracellular space] + proton [cytosol] + hydrogenphosphate [cytosol]
   Genes: WP_002379951.1 or EFNG_RS11170 or EFNG_RS08100 or EFNG_RS06215 or WP_002380121.1 or EFNG_RS08580 or EFNG_RS16030
   MetaNetX MNXR19990

171. potassium transport via uniport reversible (facilitated diffusion)
   potassium [extracellular space] ⇌ potassium [cytosol]
   MetaNetX MNXR3189

172. potassium proton antiporter irreversible
   proton [extracellular space] + potassium [cytosol] → proton [cytosol] + potassium [extracellular space]
   Genes: EFNG_RS06200 or EFNG_RS17905

173. ammonium transport out via K+ antiport
   potassium [cytosol] + Ammonium [extracellular space] → potassium [extracellular space] + Ammonium [cytosol]
   Genes: EFNG_RS07305
   MetaNetX MNXR83450

174. magnesium transport via ABC system, EC 3.6.3.2
   ATP [cytosol] + Water [cytosol] + magnesium [extracellular space] → ADP [cytosol] + proton [cytosol] + magnesium [cytosol] + hydrogenphosphate [cytosol]
   MetaNetX MNXR3513

175. magnesium transport in/out via permease (no H+)
   magnesium [cytosol] ⇌ magnesium [extracellular space]
   Genes: EFNG_RS09110
   MetaNetX MNXR3516

176. D-ribose transport out via ABC system
   ATP [cytosol] + Water [cytosol] + D-ribose [cytosol] → ADP [cytosol] + proton [cytosol] + hydrogenphosphate [cytosol] + D-ribose [extracellular space]
   Genes: EFNG_RS18295 and unknown genes
   MetaNetX MNXR69860

177. D-ribose transport via ABC system, EC 3.6.3.17
   ATP [cytosol] + Water [cytosol] + D-ribose [extracellular space] → ADP [cytosol] + proton [cytosol] + hydrogenphosphate [cytosol] + D-ribose [cytosol]
   Genes: (EFNG_RS18295 and unknown genes or EFNG_RS18290
   MetaNetX MNXR69860

Subsystem: Transport, extracellular